Terpenoid backbone biosynthesis in Campylobacter coli 84 2
Subsystem of AGORA2 Campylobacter coli 84 2, a genome-scale metabolic model of Campylobacter coli 84 2, version 2.01. It holds 15 reactions and 10 genes.

- Glyceraldehyde 3-phosphate + proton + Pyruvate => Carbon dioxide + 1-deoxy-D-xylulose 5-phosphate in the cytosol. 1-deoxy-D-xylulose 5-phosphate synthase (EC 4.1.3.37), encoded by 887287.3.815.peg. MetaNetX MNXR55306.
- 1-deoxy-D-xylulose 5-phosphate + proton + Nicotinamide adenine dinucleotide phosphate - reduced <=> 2-C-methyl-D-erythritol 4-phosphate + Nicotinamide adenine dinucleotide phosphate in the cytosol. 1-deoxy-D-xylulose reductoisomerase, reversible (EC 1.1.1.267), encoded by CCO12_RS05400 or WP_002799734.1. MetaNetX MNXR1818.
- 2-C-methyl-D-erythritol 4-phosphate + CTP + proton => 4-(cytidine 5-diphospho)-2-C-methyl-D-erythritol + Diphosphate in the cytosol. 2-C-methyl-D-erythritol 4-phosphate cytidylyltransferase (EC 2.7.7.60), encoded by CCO12_RS05685. MetaNetX MNXR69431.
- 4-(cytidine 5-diphospho)-2-C-methyl-D-erythritol + ATP => 2-phospho-4-(cytidine 5-diphospho)-2-C-methyl-D-erythritol + ADP + proton in the cytosol. 4-(cytidine 5-diphospho)-2-C-methyl-D-erythritol kinase (EC 2.7.1.148), encoded by CCO12_RS04995. MetaNetX MNXR1102.
- 2-phospho-4-(cytidine 5-diphospho)-2-C-methyl-D-erythritol => 2-C-methyl-D-erythritol 2,4-cyclodiphosphate + CMP in the cytosol. 2-C-methyl-D-erythritol 2,4-cyclodiphosphate synthase (EC 4.6.1.12), encoded by CCO12_RS05685. MetaNetX MNXR3474.
- 2-C-methyl-D-erythritol 2,4-cyclodiphosphate + Nicotinamide adenine dinucleotide - reduced => 1-hydroxy-2-methyl-2-(E)-butenyl 4-diphosphate + Water + Nicotinamide adenine dinucleotide in the cytosol. 2C-methyl-D-erythritol 2,4 cyclodiphosphate dehydratase (EC 1.17.7.1), encoded by CCO12_RS03640. MetaNetX MNXR55700.
- 1-hydroxy-2-methyl-2-(E)-butenyl 4-diphosphate + proton + Nicotinamide adenine dinucleotide - reduced => Dimethylallyl diphosphate + Water + Nicotinamide adenine dinucleotide in the cytosol. 1-hydroxy-2-methyl-2-(E)-butenyl 4-diphosphate reductase (dmpp) (EC 1.17.1.2), encoded by FOC43_RS03000 [WP_002781744.1] or CCO12_RS05945. MetaNetX MNXR68731.
- 1-hydroxy-2-methyl-2-(E)-butenyl 4-diphosphate + proton + Nicotinamide adenine dinucleotide phosphate - reduced <=> Dimethylallyl diphosphate + Water + Nicotinamide adenine dinucleotide phosphate in the cytosol. 4-hydroxy-3-methylbut-2-enyl diphosphate reductase (NADP), reversible (EC 1.17.1.2), encoded by FOC43_RS03000 [WP_002781744.1] or CCO12_RS05945. MetaNetX MNXR71767.
- Dimethylallyl diphosphate + Leachianone G <=> Diphosphate + Sophoraflavanone G in the cytosol. dimethylallyl-diphosphate:leachianone-G 2-dimethylallyltransferase, encoded by CCO12_RS04670.
- 1-hydroxy-2-methyl-2-(E)-butenyl 4-diphosphate + proton + Nicotinamide adenine dinucleotide - reduced => Water + Isopentenyl diphosphate + Nicotinamide adenine dinucleotide in the cytosol. 1-hydroxy-2-methyl-2-(E)-butenyl 4-diphosphate reductase (ipdp) (EC 1.17.1.2), encoded by FOC43_RS03000 [WP_002781744.1] or CCO12_RS05945. MetaNetX MNXR55660.
- all-trans-Heptaprenyl diphosphate + Isopentenyl diphosphate => all-trans-Octaprenyl diphosphate + Diphosphate in the cytosol. all-trans-Heptaprenyltransferase (EC 2.5.1.90), no gene assigned. MetaNetX MNXR74518.
- all-trans-Hexaprenyl diphosphate + Isopentenyl diphosphate => all-trans-Heptaprenyl diphosphate + Diphosphate in the cytosol. trans-hexaprenyltranstransferase (EC 2.5.1.30), no gene assigned. MetaNetX MNXR69238.
- Farnesyl diphosphate + 3 Isopentenyl diphosphate => all-trans-Hexaprenyl diphosphate + 3 Diphosphate in the cytosol. Hexaprenyl-pyrophosphate-synthase (EC 2.5.1.83), no gene assigned. MetaNetX MNXR57406.
- 1-hydroxy-2-methyl-2-(E)-butenyl 4-diphosphate + proton + Nicotinamide adenine dinucleotide phosphate - reduced => Water + Isopentenyl diphosphate + Nicotinamide adenine dinucleotide phosphate in the cytosol. isopentenyl-diphosphateNAD(P)+ oxidoreductase (EC 1.17.1.2), encoded by FOC43_RS03000 [WP_002781744.1] or CCO12_RS05945. MetaNetX MNXR57060.
- Water + O2 + Prenyl-L-cysteine => L-cysteine + Hydrogen peroxide + Prenal in the cytosol. S-prenyl-L-cysteine:oxygen oxidoreductase, encoded by msrA [WP_002776375.1].

Genes: CCO12_RS04995, FOC43_RS03000, CCO12_RS05945, CCO12_RS05400, WP_002799734.1, 887287.3.815.peg, CCO12_RS04670, CCO12_RS03640, CCO12_RS05685, msrA